CP050291 (sDiegoMart/coralme): Lipopolysaccharide Biosynthesis / Recycling
Organism: an organism or community that the file does not name
14 reactions and 16 genes.
The model file names no subsystems; reactions are grouped by the subsystem or pathway that their identifiers have in BiGG, VMH, KEGG or MetaCyc, so a group may be only a fragment of its pathway.

1. Sedoheptulose 7-phosphate isomerase (S7PI), EC 5.3.1.28
   Sedoheptulose 7-phosphate => D-Glycero-D-manno-heptose 7-phosphate  (cytosol)
   Genes: G_PA14_57500
   KEGG R05645, R09768; MetaNetX MNXR139387

2. D-glycero-D-manno-heptose 7-phosphate kinase (GMHEPK), EC 2.7.1.167, 2.7.7.70
   ATP + D-Glycero-D-manno-heptose 7-phosphate => ADP + H+ + D-Glycero-D-manno-heptose 1,7-bisphosphate  (cytosol)
   Genes: G_PA14_66060
   MetaNetX MNXR143147

3. D-glycero-D-manno-heptose 1,7-bisphosphate phosphatase (GMHEPPA), EC 3.1.3.82, 3.1.3.83
   H2O + D-Glycero-D-manno-heptose 1,7-bisphosphate => Phosphate + D-Glycero-D-manno-heptose 1-phosphate  (cytosol)
   Genes: G_PA14_00070
   MetaNetX MNXR100380

4. D-glycero-D-manno-hepose 1-phosphate adenyltransferase (GMHEPAT), EC 2.7.7.70, 2.7.1.167
   ATP + H+ + D-Glycero-D-manno-heptose 1-phosphate => Diphosphate + ADP-D-glycero-D-manno-heptose  (cytosol)
   Genes: G_PA14_66060
   Rhea 27465, 27466; KEGG R05644; MetaNetX MNXR100378

5. ADP-D-glycero-D-manno-heptose epimerase (AGMHE), EC 5.1.3.20
   ADP-D-glycero-D-manno-heptose => ADP-L-glycero-D-manno-heptose  (cytosol)
   Genes: G_PA14_20890
   Rhea 17577, 17578; KEGG R05176; MetaNetX MNXR95551

6. Undecaprenyl phosphate transport (cytoplasm to periplasm) (UDCPPtppi)
   Undecaprenyl phosphate [periplasm] => Undecaprenyl phosphate [cytosol]
   MetaNetX MNXR105045

7. UDP-3-O-acetylglucosamine deacetylase (UHGADA), EC 3.5.1.108
   H2O + PA_u3aga => Acetate + UDP-3-O-(3-hydroxytetradecanoyl)-D-glucosamine  (cytosol)
   Genes: G_PA14_57260
   Rhea 25209, 25210; KEGG R04587; MetaNetX MNXR105110

8. UDP-3-O-(3-hydroxymyristoyl)glucosamine acyltransferase (U23GAAT), EC 2.3.1.191
   (R)-3-Hydroxytetradecanoyl-[acyl-carrier protein] + UDP-3-O-(3-hydroxytetradecanoyl)-D-glucosamine => H+ + Acyl carrier protein + UDP-2,3-bis(3-hydroxytetradecanoyl)glucosamine  (cytosol)
   Genes: G_PA14_17180
   KEGG R04550; MetaNetX MNXR105007

9. Lipid A disaccaride synthase (LPADSS), EC 2.4.1.182
   2,3-Bis(3-hydroxytetradecanoyl)-beta-D-glucosaminyl 1-phosphate + UDP-2,3-bis(3-hydroxytetradecanoyl)glucosamine => H+ + UDP + Lipid A Disaccharide  (cytosol)
   Genes: G_PA14_17220
   Rhea 22668, 22669; KEGG R04606; MetaNetX MNXR101119

10. UDP-sugar hydrolase (USHD), EC 3.6.1.54
   H2O + UDP-2,3-bis(3-hydroxytetradecanoyl)glucosamine => 2 H+ + UMP + 2,3-Bis(3-hydroxytetradecanoyl)-beta-D-glucosaminyl 1-phosphate  (cytosol)
   Genes: G_PA14_41400
   Rhea 25213, 25214; KEGG R04549; MetaNetX MNXR105170

11. 3-deoxy -D-manno-octulosonic -acid 8-phosphate synthase (KDOPS), EC 2.5.1.55
   H2O + D-Arabinose 5-phosphate + Phosphoenolpyruvate => Phosphate + 3-Deoxy-D-manno-octulosonate 8-phosphate  (cytosol)
   Genes: G_PA14_17310
   Rhea 14053, 14054; KEGG R03254; MetaNetX MNXR141202

12. 3-deoxy-manno-octulosonate-8-phosphatase (KDOPP), EC 3.1.3.45
   H2O + 3-Deoxy-D-manno-octulosonate 8-phosphate => Phosphate + 3-Deoxy-D-manno-2-octulosonate  (cytosol)
   Genes: G_PA14_57900
   Rhea 11500, 11501; MetaNetX MNXR141191

13. 3-deoxy-manno-octulosonate cytidylyltransferase (KDOCT2), EC 2.7.7.38
   CTP + 3-Deoxy-D-manno-2-octulosonate => Diphosphate + CMP-3-deoxy-D-manno-octulosonate  (cytosol)
   Genes: G_PA14_25530
   Rhea 23448, 23449; MetaNetX MNXR100932

14. KDO(2)-lipid IV A transport via ABC system (periplasm to extracellular) (K2L4Aabctex), EC 3.6.3.-
   ATP [cytosol] + H2O [cytosol] + Pseudomonas aeruginosa KDO2-lipidA [periplasm] => ADP [cytosol] + Phosphate [cytosol] + H+ [cytosol] + Pseudomonas aeruginosa KDO2-lipidA [extracellular space]
   Genes: G_PA14_14510 and G_PA14_14500 and G_PA14_57930 and G_PA14_57920 and G_PA14_07770
   MetaNetX MNXR100900